A KEGG organism pathway
Organism: Liquorilactobacillus mali (Prokaryotes > Bacteria > Bacilli > Liquorilactobacillus)
The steps and any description are KEGG's general ones. This genome's genes are matched to them by orthology.
Only part of this genome's gene assignments is listed here.

## Reaction sequence 1
1) beta-D-Glucose 6-phosphate => D-Glucono-1,5-lactone 6-phosphate. beta-D-Glucose 6-phosphate + NADP+ <=> D-Glucono-1,5-lactone 6-phosphate + NADPH + H+ (R02736, EC 1.1.1.363, 1.1.1.49). Catalysed by glucose-6-phosphate 1-dehydrogenase: LM596_03905. Alternatively: beta-D-Glucose 6-phosphate + NAD+ <=> D-Glucono-1,5-lactone 6-phosphate + NADH + H+ (R10907, EC 1.1.1.363). Catalysed by glucose-6-phosphate 1-dehydrogenase: LM596_03905.
2) D-Glucono-1,5-lactone 6-phosphate => 6-Phospho-D-gluconate. D-Glucono-1,5-lactone 6-phosphate + H2O <=> 6-Phospho-D-gluconate (R02035, EC 3.1.1.31). Catalysed by 6-phosphogluconolactonase: LM596_03560.
3) 6-Phospho-D-gluconate => D-Ribulose 5-phosphate. 6-Phospho-D-gluconate + NADP+ <=> D-Ribulose 5-phosphate + CO2 + NADPH + H+ (R01528, EC 1.1.1.44). Catalysed by 6-phosphogluconate dehydrogenase: gndA (LM596_07140). Alternatively: 6-Phospho-D-gluconate + NAD+ <=> D-Ribulose 5-phosphate + CO2 + NADH + H+ (R10221, EC 1.1.1.343). Catalysed by 6-phosphogluconate dehydrogenase: gndA.
4) D-Ribulose 5-phosphate <=> D-Xylulose 5-phosphate (R01529, EC 5.1.3.1). Catalysed by ribulose-phosphate 3-epimerase: LM596_07805, rpe (LM596_11600).
5) From the product of step 3: D-Ribulose 5-phosphate <=> D-Ribose 5-phosphate. D-Ribose 5-phosphate <=> D-Ribulose 5-phosphate (R01056, EC 5.3.1.6). Catalysed by ribose 5-phosphate isomerase A: rpiA (LM596_02905), LM596_09550; ribose 5-phosphate isomerase B: LM596_05615, rpiB (LM596_11595).
6) D-Ribose 5-phosphate + D-Xylulose 5-phosphate <=> Sedoheptulose 7-phosphate + D-Glyceraldehyde 3-phosphate. Sedoheptulose 7-phosphate + D-Glyceraldehyde 3-phosphate <=> D-Ribose 5-phosphate + D-Xylulose 5-phosphate (R01641, EC 2.2.1.1). Catalysed by transketolase: tkt (LM596_11610).
7) Sedoheptulose 7-phosphate + D-Glyceraldehyde 3-phosphate <=> D-Erythrose 4-phosphate + D-Fructose 6-phosphate (R08575, EC 2.2.1.2). Catalysed by transaldolase: LM596_11605.
8) D-Erythrose 4-phosphate + D-Xylulose 5-phosphate <=> D-Fructose 6-phosphate + D-Glyceraldehyde 3-phosphate. D-Fructose 6-phosphate + D-Glyceraldehyde 3-phosphate <=> D-Erythrose 4-phosphate + D-Xylulose 5-phosphate (R01067, EC 2.2.1.1). Catalysed by transketolase: tkt.
9) D-Fructose 6-phosphate <=> alpha-D-Glucose 6-phosphate. alpha-D-Glucose 6-phosphate <=> D-Fructose 6-phosphate (R13199, EC 5.3.1.9). Catalysed by glucose-6-phosphate isomerase: LM596_08845.
10) alpha-D-Glucose 6-phosphate <=> beta-D-Glucose 6-phosphate (R02739, EC 5.3.1.9). Catalysed by glucose-6-phosphate isomerase: LM596_08845.

## Reaction sequence 2
1) alpha-D-Glucose => alpha-D-Glucose 6-phosphate. ATP + alpha-D-Glucose <=> ADP + alpha-D-Glucose 6-phosphate (R01786, EC 2.7.1.2). Catalysed by glucokinase: LM596_07890.
2) alpha-D-Glucose 6-phosphate <=> D-Fructose 6-phosphate. Reaction R13199 (LM596_08845), as in step 9 of reaction sequence 1.
3) D-Fructose 6-phosphate => D-Fructose 1,6-bisphosphate. ATP + D-Fructose 6-phosphate <=> ADP + D-Fructose 1,6-bisphosphate (R00756, EC 2.7.1.11). Catalysed by 6-phosphofructokinase 1: pfkA (LM596_06385).
4) D-Fructose 1,6-bisphosphate <=> Glycerone phosphate + D-Glyceraldehyde 3-phosphate (R01068, EC 4.1.2.13). Catalysed by fructose-bisphosphate aldolase, class II: LM596_00845, LM596_08915, LM596_11945.
5) Glycerone phosphate <=> D-Glyceraldehyde 3-phosphate. D-Glyceraldehyde 3-phosphate <=> Glycerone phosphate (R01015, EC 5.3.1.1). Catalysed by triosephosphate isomerase (TIM): LM596_03425.
6) D-Glyceraldehyde 3-phosphate <=> 3-Phospho-D-glyceroyl phosphate. D-Glyceraldehyde 3-phosphate + Orthophosphate + NAD+ <=> 3-Phospho-D-glyceroyl phosphate + NADH + H+ (R01061, EC 1.2.1.12). Catalysed by glyceraldehyde 3-phosphate dehydrogenase (phosphorylating): gap (LM596_03415), gap (LM596_11915).
7) 3-Phospho-D-glyceroyl phosphate <=> 3-Phospho-D-glycerate. ATP + 3-Phospho-D-glycerate <=> ADP + 3-Phospho-D-glyceroyl phosphate (R01512, EC 2.7.2.3). Catalysed by phosphoglycerate kinase: LM596_03420.
8) 3-Phospho-D-glycerate <=> 2-Phospho-D-glycerate. 2-Phospho-D-glycerate <=> 3-Phospho-D-glycerate (R01518, EC 5.4.2.11). Catalysed by 2,3-bisphosphoglycerate-dependent phosphoglycerate mutase: LM596_02895, LM596_10270, LM596_11065.
9) 2-Phospho-D-glycerate <=> Phosphoenolpyruvate. 2-Phospho-D-glycerate <=> Phosphoenolpyruvate + H2O (R00658, EC 4.2.1.11). Catalysed by enolase 1/2/3: LM596_03430.
10) Phosphoenolpyruvate => Pyruvate. ATP + Pyruvate <=> ADP + Phosphoenolpyruvate (R00200, EC 2.7.1.40). Catalysed by pyruvate kinase: pyk (LM596_06380).

## Reaction sequence 3
1) Oxaloacetate + Acetyl-CoA <=> Citrate. Citrate + CoA <=> Acetyl-CoA + H2O + Oxaloacetate (R00351, EC 2.3.3.1). Catalysed by citrate synthase: LM596_09730.
2) Citrate => Isocitrate. Citrate <=> cis-Aconitate + H2O (R01325, EC 4.2.1.3). Catalysed by aconitate hydratase: acnA (LM596_09735). Then: Isocitrate <=> cis-Aconitate + H2O (R01900, EC 4.2.1.3). Catalysed by aconitate hydratase: acnA. Alternatively: Citrate <=> Isocitrate (R01324, EC 4.2.1.3). Catalysed by aconitate hydratase: acnA.
3) Isocitrate => 2-Oxoglutarate. Isocitrate + NADP+ <=> Oxalosuccinate + NADPH + H+ (R01899, EC 1.1.1.42). Catalysed by isocitrate dehydrogenase: LM596_09725. Then: Oxalosuccinate <=> 2-Oxoglutarate + CO2 (R00268, EC 1.1.1.42). Catalysed by isocitrate dehydrogenase: LM596_09725. Alternatively: Isocitrate + NADP+ <=> 2-Oxoglutarate + CO2 + NADPH + H+ (R00267, EC 1.1.1.42). Catalysed by isocitrate dehydrogenase: LM596_09725.

## Reaction sequence 4
1) L-Serine => O-Acetyl-L-serine. L-Serine + Acetyl-CoA <=> O-Acetyl-L-serine + CoA (R00586, EC 2.3.1.30). Catalysed by serine O-acetyltransferase: LM596_01110.
2) O-Acetyl-L-serine + Hydrogen sulfide => L-Cysteine. O-Acetyl-L-serine + Hydrogen sulfide <=> L-Cysteine + Acetate (R00897, EC 2.5.1.47). Catalysed by cysteine synthase: LM596_06435.

## Reaction sequence 5
1) Acetyl-CoA <=> Acetyl phosphate. Acetyl-CoA + Orthophosphate <=> CoA + Acetyl phosphate (R00230, EC 2.3.1.8). Catalysed by phosphate acetyltransferase: pta (LM596_03480).
2) Acetyl phosphate <=> Acetate. ATP + Acetate <=> ADP + Acetyl phosphate (R00315, EC 2.7.2.1). Catalysed by acetate kinase: LM596_02420, LM596_03695, LM596_08440, LM596_09925.

## Reaction sequence 6 (genes listed for only part of it)
1) 3-Phospho-D-glycerate => 3-Phosphonooxypyruvate. 3-Phospho-D-glycerate + NAD+ <=> 3-Phosphonooxypyruvate + NADH + H+ (R01513, EC 1.1.1.95). Catalysed by D-3-phosphoglycerate dehydrogenase / 2-oxoglutarate reductase: LM596_09390, LM596_11345.
2) 3-Phosphonooxypyruvate => O-Phospho-L-serine. O-Phospho-L-serine + 2-Oxoglutarate <=> 3-Phosphonooxypyruvate + L-Glutamate (R04173, EC 2.6.1.52). Catalysed by phosphoserine aminotransferase: serC (LM596_11350).
3) O-Phospho-L-serine => L-Serine. Reaction R00582.

## Further reactions
  Acetyl-CoA => Malonyl-CoA. ATP + Acetyl-CoA + HCO3- <=> ADP + Orthophosphate + Malonyl-CoA (R00742, EC 6.4.1.2). Catalysed by acetyl-CoA carboxylase, biotin carboxylase subunit: LM596_01490, accC (LM596_03885); acetyl-CoA carboxylase carboxyl transferase subunit alpha: LM596_03895; acetyl-CoA carboxylase carboxyl transferase subunit beta: LM596_03890.
  Fumarate <=> (S)-Malate. (S)-Malate <=> Fumarate + H2O (R01082, EC 4.2.1.2). Catalysed by fumarate hydratase, class II: LM596_00865.
  (R)-3-Hydroxybutanoyl-CoA <=> Crotonoyl-CoA. (R)-3-Hydroxybutanoyl-CoA <=> Crotonoyl-CoA + H2O (R03027, EC 4.2.1.55). Catalysed by 3-hydroxybutyryl-CoA dehydratase: LM596_08110.
  D-Erythrose 4-phosphate + Glycerone phosphate => Sedoheptulose 1,7-bisphosphate. Sedoheptulose 1,7-bisphosphate <=> Glycerone phosphate + D-Erythrose 4-phosphate (R01829, EC 4.1.2.13). Catalysed by fructose-bisphosphate aldolase, class II: LM596_00845, LM596_08915, LM596_11945.
  Pyruvate => Oxaloacetate. ATP + Pyruvate + HCO3- <=> ADP + Orthophosphate + Oxaloacetate (R00344, EC 6.4.1.1). Catalysed by pyruvate carboxylase: LM596_07240.
  Glycine => L-Serine. 5,10-Methylenetetrahydrofolate + Glycine + H2O <=> Tetrahydrofolate + L-Serine (R00945, EC 2.1.2.1). Catalysed by glycine hydroxymethyltransferase: LM596_09520.
  Hydroxypyruvate => D-Glycerate. D-Glycerate + NAD+ <=> Hydroxypyruvate + NADH + H+ (R01388, EC 1.1.1.29). Catalysed by glycerate dehydrogenase: LM596_05850.
  Glycine => Ammonia. Glycine + Tetrahydrofolate + NAD+ <=> 5,10-Methylenetetrahydrofolate + Ammonia + CO2 + NADH + H+ (R01221, EC 1.4.1.27). Catalysed by dihydrolipoyl dehydrogenase: lpdA (LM596_00460), lpdA (LM596_10175).
  (S)-Malate <=> Pyruvate. (S)-Malate + NAD+ <=> Pyruvate + CO2 + NADH + H+ (R00214, EC 1.1.1.38). Catalysed by malate dehydrogenase (oxaloacetate-decarboxylating): LM596_11485.
  Formate + Tetrahydrofolate => 10-Formyltetrahydrofolate. Tetrahydrofolate + Formate + ATP <=> ADP + Orthophosphate + 10-Formyltetrahydrofolate (R00943, EC 6.3.4.3). Catalysed by formate--tetrahydrofolate ligase: LM596_07070.
  10-Formyltetrahydrofolate => 5,10-Methenyltetrahydrofolate. 5,10-Methenyltetrahydrofolate + H2O <=> 10-Formyltetrahydrofolate + H+ (R01655, EC 3.5.4.9). Catalysed by methylenetetrahydrofolate dehydrogenase (NADP+) / methenyltetrahydrofolate cyclohydrolase: folD (LM596_06760).
  5,10-Methenyltetrahydrofolate => 5,10-Methylenetetrahydrofolate. 5,10-Methylenetetrahydrofolate + NADP+ <=> 5,10-Methenyltetrahydrofolate + NADPH (R01220, EC 1.5.1.5). Catalysed by methylenetetrahydrofolate dehydrogenase (NADP+) / methenyltetrahydrofolate cyclohydrolase: folD.
  5,10-Methylenetetrahydrofolate => 5-Methyltetrahydrofolate. 5-Methyltetrahydrofolate + NAD+ <=> 5,10-Methylenetetrahydrofolate + NADH + H+ (R07168, EC 1.5.1.54). Catalysed by methylenetetrahydrofolate reductase (NADH): LM596_07055, metF (LM596_10195).
  Dihydrolipoylprotein => Lipoylprotein. Dihydrolipoylprotein + NAD+ <=> Lipoylprotein + NADH + H+ (R03815, EC 1.8.1.4). Catalysed by dihydrolipoyl dehydrogenase: lpdA.
  D-Ribose 5-phosphate <=> 5-Phospho-alpha-D-ribose 1-diphosphate. ATP + D-Ribose 5-phosphate <=> AMP + 5-Phospho-alpha-D-ribose 1-diphosphate (R01049, EC 2.7.6.1). Catalysed by ribose-phosphate pyrophosphokinase: LM596_01130, LM596_02565.
  (Z)-But-2-ene-1,2,3-tricarboxylate <=> (2S,3R)-3-Hydroxybutane-1,2,3-tricarboxylate. (2S,3R)-3-Hydroxybutane-1,2,3-tricarboxylate <=> (Z)-But-2-ene-1,2,3-tricarboxylate + H2O (R04425, EC 4.2.1.99). Catalysed by aconitate hydratase A / 2-methylisocitrate dehydratase: acnA.
  Pyruvate => Acetyl-CoA. Pyruvate + CoA + NAD+ <=> Acetyl-CoA + CO2 + NADH + H+ (R00209, EC 1.2.1.104). Catalysed by pyruvate dehydrogenase E1 component subunit alpha: pdhA (LM596_00445); pyruvate dehydrogenase E1 component subunit beta: LM596_00450; dihydrolipoyl dehydrogenase: lpdA; pyruvate dehydrogenase E2 component (dihydrolipoyllysine-residue acetyltransferase): LM596_00455, LM596_10160.
  2-Oxoglutarate => Succinyl-CoA. 2-Oxoglutarate + CoA + NAD+ <=> Succinyl-CoA + CO2 + NADH + H+ (R08549, EC 1.2.1.105). Catalysed by dihydrolipoyl dehydrogenase: lpdA.
  alpha-D-Glucose 6-phosphate <=> beta-D-Fructose 6-phosphate (R02740, EC 5.3.1.9). Catalysed by glucose-6-phosphate isomerase: LM596_08845.
  L-Serine => Ammonia + Pyruvate. L-Serine <=> Pyruvate + Ammonia (R00220, EC 4.3.1.19). Catalysed by threonine dehydratase: LM596_05585, ilvA (LM596_10540).

The pathway described above: Carbon metabolism - Liquorilactobacillus mali
KEGG pathway lmal01200
Class: Pathway map

Carbon metabolism is the most basic aspect of life. This map presents an overall view of central carbon metabolism, where the number of carbons is shown for each compound denoted by a circle, excluding a cofactor (CoA, CoM, THF, or THMPT) that is replaced by an asterisk. The map contains carbon utilization pathways of glycolysis (map00010), pentose phosphate pathway (map00030), and citrate cycle (map00020), and six known carbon fixation pathways (map00710 and map00720) as well as some pathways of methane metabolism (map00680). The six carbon fixation pathways are: (1) reductive pentose phosphate cycle (Calvin cycle) in plants and cyanobacteria that perform oxygenic photosynthesis, (2) reductive citrate cycle in photosynthetic green sulfur bacteria and some chemolithoautotrophs, (3) 3-hydroxypropionate bi-cycle in photosynthetic green nonsulfur bacteria, two variants of 4-hydroxybutyrate pathways in Crenarchaeota called (4) hydroxypropionate-hydroxybutyrate cycle and (5) dicarboxylate-hydroxybutyrate cycle, and (6) reductive acetyl-CoA pathway in methanogenic bacteria.

## Modules complete in this genome
  Cysteine biosynthesis, serine => cysteine (M00021)
  Citrate cycle, first carbon oxidation, oxaloacetate => 2-oxoglutarate (M00010)
  Glycolysis, core module involving three-carbon compounds (M00002)
  Pentose phosphate pathway (Pentose phosphate cycle) (M00004)
  PRPP biosynthesis, ribose-5P => PRPP (M00005)
  Pentose phosphate pathway, oxidative phase, glucose-6P => ribulose-5P (M00006)
  Glycolysis (Embden-Meyerhof pathway), glucose => pyruvate (M00001)
  Pentose phosphate pathway, non-oxidative phase, fructose-6P => ribose-5P (M00007)
  Phosphate acetyltransferase-acetate kinase pathway, acetyl-CoA => acetate (M00579)
  Pyruvate oxidation, pyruvate => acetyl-CoA (M00307)
